One subsystem of akk_GCF_018847155.1 (Zhangjyfree/fast-mic-manuscript), a genome-scale metabolic model of an organism or community that the file does not name: 6 reactions and 2 genes.

1. (R)-Methylmalonyl-CoA CoA-carbonylmutase, EC 5.4.99.2
   L-methylmalonyl-CoA <=> Succinyl-CoA  (cytosol)
   Genes: NZ_CP072024_1_2161
   KEGG R00833; MetaNetX MNXR101661

2. Propanoyl-CoA:carbon-dioxide ligase (ADP-forming), EC 6.4.1.3
   ATP + H2CO3 + Propionyl-CoA => Phosphate + H+ + ADP + D-methylmalonyl-CoA  (cytosol)
   Genes: NZ_CP072024_1_267
   KEGG R01859; MetaNetX MNXR103100

3. Methylmalonyl-CoA epimerase, EC 5.1.99.1
   L-methylmalonyl-CoA <=> D-methylmalonyl-CoA  (cytosol)
   KEGG R02765; MetaNetX MNXR101657

4. Acetyl-CoA carbon-dioxide ligase, EC 2.1.3.15
   Acetyl-CoA + carboxybiotin => Malonyl-CoA + BIOT  (cytosol)

5. Acetyl-CoA:carbon-dioxide ligase (ADP-forming), EC 2.1.3.15
   Acetyl-CoA + Carboxybiotin-carboxyl-carrier protein => Malonyl-CoA + Holo-[carboxylase]  (cytosol)
   KEGG R04386; MetaNetX MNXR95220

6. butanoyl-CoA:carbon-dioxide ligase (ADP-forming), EC 6.4.1.3
   4 H+ + ATP + H2CO3 + Butyryl-CoA => Phosphate + ADP + Ethylmalonyl-CoA  (cytosol)
   Genes: NZ_CP072024_1_267
   KEGG R08924; MetaNetX MNXR112415

Subsystem: 3-hydroxypropanoate cycle